90062.4 (emmamglass/PATHGENN): Alanine, aspartate and glutamate metabolism
Organism: Leptospira interrogans serovar Icterohaemorrhagiae
15 reactions and 26 genes.
The model file names no subsystems; reactions are grouped by the subsystem or pathway that their identifiers have in BiGG, VMH, KEGG or MetaCyc, so a group may be only a fragment of its pathway.
Gene identifiers with a prefix, such as hgn:E6W36_08880, appear to be sequence matches in KEGG and can belong to other species.

1. 2-Oxosuccinamate amidohydrolase, EC 3.5.1.-, 3.5.1.3
   2-Oxosuccinamate + H2O <-> NH3 + Oxaloacetate  (cytosol)
   Genes: hgn:E6W36_08880 or ssob:DK181_03195 or sod:Sant_1609 or lie:LIF_A0194 or grc:GI584_06905

2. 2-oxoglutarate-glutamate aminotransferase, EC 2.6.1.1
   2-Oxoglutarate + L-Aspartate <-> L-Glutamate + Oxaloacetate  (cytosol)
   Genes: kst:KSMBR1_2855 or pmut:DPM13_18890 or pho:PH0771 or lic:LIC_11790

3. ALT, EC 2.6.1.2
   L-Alanine + 2-Oxoglutarate <-> Pyruvate + L-Glutamate  (cytosol)
   Genes: lie:LIF_A3332 or lie:LIF_A2468

4. Glutamate-Ammonia Ligase, EC 6.3.1.2
   ATP + NH3 + L-Glutamate -> ADP + Phosphate + L-Glutamine + H+  (cytosol)
   Genes: lil:LA_1313

5. Glucosamine--Fructose-6-Phosphate Aminotransferase (Isomerizing), EC 2.6.1.16
   L-Glutamine + D-fructose-6-phosphate <-> D-Glucosamine phosphate + L-Glutamate  (cytosol)
   Genes: red:roselon_00100 or lil:LA_3801

6. GOGAT, EC 1.4.1.13
   NADP + 2 L-Glutamate <-> NADPH + 2-Oxoglutarate + L-Glutamine + H+  (cytosol)
   Genes: lis:LIL_12783

7. 2-Oxoglutaramate amidohydrolase, EC 3.5.1.-, 3.5.1.111, 3.5.1.3
   2-Oxoglutaramate + H2O <-> NH3 + 2-Oxoglutarate  (cytosol)
   Genes: hgn:E6W36_08880 or ssob:DK181_03195 or sod:Sant_1609 or lie:LIF_A0194 or grc:GI584_06905

8. Glutamate Dehydrogenase 2, EC 1.4.1.3, 1.4.1.4
   H2O + NADP + L-Glutamate <-> NADPH + NH3 + 2-Oxoglutarate + H+  (cytosol)
   Genes: lis:LIL_12783

9. GLUN, EC 3.5.1.2, 3.5.1.38, 6.3.5.4
   H2O + L-Glutamine -> NH3 + L-Glutamate  (cytosol)
   Genes: lil:LA_1239 or haxi:HAALTHF_04080n or ctc:CTC_01706 or fmi:F0R74_09270 or lil:LA_0727 or hht:F506_08165

10. ASNN, EC 3.5.1.1, 3.5.1.38
   L-Asparagine + H2O -> NH3 + L-Aspartate  (cytosol)
   Genes: lec:LGMK_02530 or hht:F506_08165

11. L-Aspartate ammonia-lyase, EC 3.5.1.38, 4.3.1.1
   L-Aspartate <-> Fumarate + NH3  (cytosol)
   Genes: caby:Cabys_2095

12. 2-(Nomega-L-arginino)succinate arginine-lyase (fumarate-forming), EC 4.3.2.1
   L-Argininosuccinate <-> L-Arginine + Fumarate  (cytosol)
   Genes: lil:LA_2076

13. L-ASPARTATE-OXIDASE-RXN, EC 1.4.3.16, 1.4.3.2
   H2O + O2 + L-Aspartate -> NH3 + H2O2 + Oxaloacetate  (cytosol)
   Genes: lil:LA_1511

14. ARGSS, EC 6.3.4.5
   ATP + L-Aspartate + Citrulline -> L-Argininosuccinate + PPi + AMP + 2 H+  (cytosol)
   Genes: lic:LIC_13324

15. Succinate-semialdehyde:NADP+ oxidoreductase, EC 1.2.1.16, 1.2.1.79
   H2O + NADP + 4-Oxobutanoate -> NADPH + Succinate + 2 H+  (cytosol)